One subsystem of Path2Models BMID000000141006, a genome-scale metabolic model of Escherichia coli O157:H7 str. EDL933: 18 reactions and 17 genes.
The model assigns no subsystems; reactions are grouped by the KEGG pathway of their KEGG reaction, so a group may be only a fragment of its pathway. Arrows are two-way because the pipeline did not curate directions.

1. Biotinyl-5'-AMP:apo-[carboxylase] ligase (AMP-forming), EC 6.3.4.10, 6.3.4.11, 6.3.4.15, 6.3.4.9
   H(+) + AMP + Holo-[carboxylase] <=> biotinyl-5'-AMP + Apo-[carboxylase]  (intracellular)
   Genes: Z5544
   KEGG R05145

2. biotin:CoA ligase (AMP-forming), EC 6.2.1.11, 6.3.4.10, 6.3.4.11, 6.3.4.15, 6.3.4.9
   H(+) + ATP + biotin <=> diphosphate(3-) + biotinyl-5'-AMP  (intracellular)
   Genes: Z5544
   KEGG R01074

3. 7,8-Diaminononanoate:carbon-dioxide cyclo-ligase, EC 6.3.3.3
   3 H(+) + dethiobiotin(1-) + ADP + phosphate <=> 7,8-diaminononanoate cation + CO(2) + ATP  (intracellular)
   Genes: Z0997 or Z2585
   KEGG R03182

4. 6-Carboxyhexanoyl-CoA:L-alanine C-carboxyhexanoyltransferase (decarboxylating), EC 2.3.1.47
   H(+) + L-alanine zwitterion + pimeloyl-CoA(5-) <=> 8-amino-7-oxononanoic acid zwitterion + CoA + CO(2)  (intracellular)
   Genes: Z0995
   KEGG R03210

5. S-Adenosyl-L-methionine:8-amino-7-oxononanoate aminotransferase, EC 2.6.1.62
   8-amino-7-oxononanoic acid zwitterion + S-adenosyl-L-methionine <=> 7,8-diaminononanoate cation + S-adenosyl-4-methylthio-2-oxobutanoate  (intracellular)
   Genes: Z0993
   KEGG R03231

6. RXN-11484.c, EC 2.3.1.47
   8-amino-7-oxononanoic acid zwitterion + CO(2) + holo-[acyl-carrier protein] <=> Pimelyl-[acyl-carrier protein] + L-alanine zwitterion  (intracellular)
   Genes: Z0995
   KEGG R10124

7. pimelyl-[acyl-carrier protein] methyl ester hydrolase, EC 3.1.1.85
   Pimelyl-[acyl-carrier protein] + methanol <=> Pimelyl-[acyl-carrier protein] methyl ester + H2O  (intracellular)
   Genes: Z4767
   KEGG R09725

8. pimelyl-[acyl-carrier protein]-methyl-ester:NADP+ oxidoreductase, EC 1.3.1.10
   H(+) + NADPH + Enoylpimeloyl-[acp] methyl ester <=> Pimelyl-[acyl-carrier protein] methyl ester + NADP(+)  (intracellular)
   Genes: Z2512
   KEGG R10122

9. 3-hydroxyglutaryl-[acp]-methyl-ester:NADP+ oxidoreductase, EC 1.1.1.100
   H(+) + NADPH + 3-Ketoglutaryl-[acp] methyl ester <=> NADP(+) + 3-Hydroxyglutaryl-[acp] methyl ester  (intracellular)
   Genes: Z1732 or Z4865
   KEGG R10116

10. 3-hydroxyglutaryl-[acp]-methyl-ester hydro-lyase, EC 4.2.1.59
   H2O + Enoylglutaryl-[acp] methyl ester <=> 3-Hydroxyglutaryl-[acp] methyl ester  (intracellular)
   Genes: Z0192
   KEGG R10117

11. glutaryl-[acp]-methyl-ester:NADP+ oxidoreductase, EC 1.3.1.10
   H(+) + NADPH + Enoylglutaryl-[acp] methyl ester <=> NADP(+) + Glutaryl-[acp] methyl ester  (intracellular)
   Genes: Z2512
   KEGG R10118

12. glutaryl-[acp]-methyl-ester:malonyl-[acyl-carrier protein] C-acyltransferase (decarboxylating), EC 2.3.1.179, 2.3.1.41
   CO(2) + holo-[acyl-carrier protein] + 3-Ketopimeloyl-[acp] methyl ester <=> carboxyacetyl-[acyl-carrier protein] + Glutaryl-[acp] methyl ester  (intracellular)
   Genes: Z3586 or Z4863 or Z1734 or Z4866
   KEGG R10119

13. S-adenosyl-L-methionine:malonyl-CoA O-methyltransferase, EC 2.1.1.197
   H(+) + S-adenosyl-L-homocysteine + Malonyl-[acp] methyl ester <=> S-adenosyl-L-methionine + carboxyacetyl-[acyl-carrier protein]  (intracellular)
   Genes: Z0996
   KEGG R09543

14. dethiobiotin:sulfur sulfurtransferase, EC 2.8.1.6
   2 H(+) + dethiobiotin(1-) + 2 S-adenosyl-L-methionine + 2 e(-) + a sulfur acceptor <=> biotin + 2 5'-deoxyadenosine + 2 L-methionine zwitterion  (intracellular)
   Genes: Z0994
   KEGG R01078

15. Biotin sulfoxide reductase, EC 1.-.-.-
   H2O + biotin + NADP(+) <=> H(+) + biotinate sulfoxide + NADPH  (intracellular)
   Genes: Z4976
   KEGG R10127

16. malonyl-[acyl-carrier protein]-methyl-ester:malonyl-[acyl-carrier protein] C-acyltransferase, EC 2.3.1.179, 2.3.1.41
   CO(2) + holo-[acyl-carrier protein] + 3-Ketoglutaryl-[acp] methyl ester <=> carboxyacetyl-[acyl-carrier protein] + Malonyl-[acp] methyl ester  (intracellular)
   Genes: Z3586 or Z4863 or Z1734 or Z4866
   KEGG R10115

17. 3-hydroxypimeloyl-[acp]-methyl-ester:NADP+ oxidoreductase, EC 1.1.1.100
   H(+) + NADPH + 3-Ketopimeloyl-[acp] methyl ester <=> NADP(+) + 3-Hydroxypimeloyl-[acp] methyl ester  (intracellular)
   Genes: Z1732 or Z4865
   KEGG R10120

18. 3-hydroxypimeloyl-[acp]-methyl-ester hydro-lyase, EC 4.2.1.59
   H2O + Enoylpimeloyl-[acp] methyl ester <=> 3-Hydroxypimeloyl-[acp] methyl ester  (intracellular)
   Genes: Z0192
   KEGG R10121

Genes: Z5544, Z0994, Z0997, Z2585, Z0993, Z0995, Z4767, Z0996, Z1732, Z4865, Z0192, Z2512, Z3586, Z4863, Z1734, Z4866, Z4976

Subsystem: Biotin metabolism